One subsystem of blankName (saracardoso/Metabolic_Models), a genome-scale metabolic model of Homo sapiens: 15 reactions and 45 genes.

1. MAR04658, EC 2.1.2.5
   5-formiminotetrahydrofolate + glutamate -> H+ + N-formimino-L-glutamate + THF  (cytosol)
   Genes: FTCD
   Evidence: PMID 10773664, 13672973, 14697341, 15272307, 7050870, 9677387 Closed in the default model.

2. Formation of homocarnosine, EC 6.3.2.11
   4-aminobutyrate + ATP + histidine -> AMP + H+ + homocarnosine + PPi  (cytosol)
   Genes: CARNS1
   Evidence: PMID 448355, 487087

3. Hydrolysis of homocarnosine, EC 3.4.13.18, 3.4.13.20
   H2O + homocarnosine -> 4-aminobutyrate + histidine  (cytosol)
   Genes: CNDP2 or CNDP1
   Evidence: PMID 2334521, 4026801

4. MAR04428, EC 4.1.1.22, 4.1.1.28
   H+ + histidine -> CO2 + histamine  (cytosol)
   Genes: DDC or HDC
   Evidence: PMID 11513473, 6778871 Closed in the default model.

5. MAR04429, EC 2.1.1.8
   histamine + SAM -> H+ + N-methylhistamine + SAH  (cytosol)
   Genes: HNMT

6. MAR04430, EC 1.4.3.4
   H2O + N-methylhistamine + O2 -> H+ + H2O2 + methylimidazole-acetaldehyde + NH3  (cytosol)
   Genes: AOC1 or MAOB or AOC3 or AOC2 or MAOA

7. MAR04431, EC 1.2.1.5
   H2O + methylimidazole-acetaldehyde + NAD+ -> 2 H+ + methylimidazoleacetic acid + NADH  (cytosol)
   Genes: ALDH3B1 or ALDH3A1 or ALDH3B2 or ALDH1A3

8. MAR08783, EC 1.4.3.6, 1.4.3.21, 1.4.3.22
   H2O + histamine + O2 -> H+ + H2O2 + imidazole-4-acetaldehyde + NH3  (cytosol)
   Genes: AOC1 or AOC3 or AOC2

9. MAR08784, EC 1.2.1.3
   H2O + imidazole-4-acetaldehyde + NAD+ -> 2 H+ + imidazole-4-acetate + NADH  (cytosol)
   Genes: ALDH3A2 or ALDH2 or ALDH1B1 or ALDH9A1 or ALDH7A1

10. MAR04437, EC 4.3.1.3
   histidine -> H+ + NH3 + urocanate  (cytosol)
   Genes: HAL
   Evidence: PMID 9432011

11. MAR04712, EC 4.2.1.49
   H2O + urocanate -> 4-imidazolone-5-propanoate  (cytosol)
   Genes: UROC1
   Evidence: PMID 14702039 Closed in the default model.

12. MAR04660, EC 3.5.2.7
   4-imidazolone-5-propanoate + H2O -> H+ + N-formimino-L-glutamate  (cytosol)
   Genes: AMDHD1
   Evidence: PMID 13739526, 13914653 Closed in the default model.

13. Formation of Methyl-Histidine, EC 2.1.1.-
   histidine + SAM <-> H+ + SAH + 3-Methylhistidine  (cytosol)
   Evidence: PMID 21962087

14. MAR05338, EC 2.3.1.199
   acetyl-CoA + S-[2-carboxy-1-(1H-imidazol-4-yl)ethyl]-L-cysteine -> CoA + H+ + N-acetyl-S-[2-carboxy-1-(1H-imidazol-4-yl)ethyl]-L-cysteine  (cytosol)
   Genes: ELOVL5 or ELOVL1 or ELOVL4 or ELOVL3 or ELOVL7 or ELOVL6 or ELOVL2
   Evidence: PMID 8898873, 11669511 Closed in the default model.

15. MAR05339, EC 3.5.1.-
   H2O + N-acetyl-S-[2-carboxy-1-(1H-imidazol-4-yl)ethyl]-L-cysteine -> acetate + S-[2-carboxy-1-(1H-imidazol-4-yl)ethyl]-L-cysteine  (cytosol)
   Genes: SIRT2 or SIRT6 or ACER3 or SIRT1 or SIRT5 or OARD1 or ACY3 or MACROD1 or NAAA or SIRT3 or NTAQ1 or NTAN1 or MACROD2 or SIRT7
   Evidence: PMID 11669511, 8898873 Closed in the default model.

Subsystem: Histidine metabolism